Pathway: Microbial metabolism in diverse environments - Alicyclobacillus fastidiosus (part 1 of 2)
KEGG pathway afas01120
Organism: Alicyclobacillus fastidiosus (Prokaryotes > Bacteria > Bacilli > Alicyclobacillus)
The steps and any description are KEGG's general ones. This genome's genes are matched to them by orthology.
Class: Pathway map

## Pentose phosphate pathway, non-oxidative phase, fructose-6P => ribose-5P (module M00007, complete in this genome)
Step 1: D-Fructose 6-phosphate + D-Glyceraldehyde 3-phosphate <=> D-Erythrose 4-phosphate + D-Xylulose 5-phosphate (R01067, EC 2.2.1.1). Catalysed by transketolase: tkt (NZD89_21820).
Step 2: D-Erythrose 4-phosphate + D-Fructose 6-phosphate <=> Sedoheptulose 7-phosphate + D-Glyceraldehyde 3-phosphate. Sedoheptulose 7-phosphate + D-Glyceraldehyde 3-phosphate <=> D-Erythrose 4-phosphate + D-Fructose 6-phosphate (R08575, EC 2.2.1.2). Catalysed by transaldolase: fsa (NZD89_18340), fsa (NZD89_27305), tal (NZD89_28735).
Step 3: Sedoheptulose 7-phosphate + D-Glyceraldehyde 3-phosphate <=> D-Ribose 5-phosphate + D-Xylulose 5-phosphate (R01641, EC 2.2.1.1). Catalysed by transketolase: tkt.
Step 4: D-Xylulose 5-phosphate <=> D-Ribulose 5-phosphate. D-Ribulose 5-phosphate <=> D-Xylulose 5-phosphate (R01529, EC 5.1.3.1). Catalysed by ribulose-phosphate 3-epimerase: rpe (NZD89_18935).
Step 5: D-Ribulose 5-phosphate <=> D-Ribose 5-phosphate. D-Ribose 5-phosphate <=> D-Ribulose 5-phosphate (R01056, EC 5.3.1.6). Catalysed by ribose 5-phosphate isomerase A: rpiA (NZD89_12885); ribose 5-phosphate isomerase B: rpiB (NZD89_23655), rpiB (NZD89_28420).

## Galacturonate degradation, bacteria, galacturonate => pyruvate + glyceraldehyde-3P (module M00631, complete in this genome)
Step 1: D-Galacturonate <=> D-Tagaturonate (R01983, EC 5.3.1.12). Catalysed by glucuronate isomerase: uxaC (NZD89_23895).
Step 2: D-Tagaturonate <=> D-Altronate. D-Altronate + NAD+ <=> D-Tagaturonate + NADH + H+ (R02555, EC 1.1.1.58). Catalysed by tagaturonate reductase: NZD89_23910.
Step 3: D-Altronate <=> 2-Dehydro-3-deoxy-D-gluconate. D-Altronate <=> 2-Dehydro-3-deoxy-D-gluconate + H2O (R01540, EC 4.2.1.7). Catalysed by altronate hydrolase: NZD89_23915; altronate dehydratase small subunit: NZD89_13930, NZD89_19775; altronate dehydratase large subunit: NZD89_13935, NZD89_19780.
Step 4: 2-Dehydro-3-deoxy-D-gluconate <=> 2-Dehydro-3-deoxy-6-phospho-D-gluconate. ATP + 2-Dehydro-3-deoxy-D-gluconate <=> ADP + 2-Dehydro-3-deoxy-6-phospho-D-gluconate (R01541, EC 2.7.1.45). Catalysed by 2-dehydro-3-deoxygluconokinase: NZD89_23365.
Step 5: 2-Dehydro-3-deoxy-6-phospho-D-gluconate <=> Pyruvate + D-Glyceraldehyde 3-phosphate. 2-Dehydro-3-deoxy-6-phospho-D-gluconate <=> D-Glyceraldehyde 3-phosphate + Pyruvate (R05605, EC 4.1.2.14). Catalysed by 2-dehydro-3-deoxyphosphogluconate aldolase / (4S)-4-hydroxy-2-oxoglutarate aldolase: NZD89_22940, NZD89_23345.

## Assimilatory sulfate reduction, sulfate => H2S (module M00176, complete in this genome)
Step 1: Sulfate <=> Adenylyl sulfate. ATP + Sulfate <=> Diphosphate + Adenylyl sulfate (R00529, EC 2.7.7.4). Catalysed by sulfate adenylyltransferase: sat (NZD89_22285).
Step 2: Adenylyl sulfate <=> 3'-Phosphoadenylyl sulfate. ATP + Adenylyl sulfate <=> ADP + 3'-Phosphoadenylyl sulfate (R00509, EC 2.7.1.25). Catalysed by adenylylsulfate kinase: cysC (NZD89_22290).
Step 3: 3'-Phosphoadenylyl sulfate <=> Sulfite. Thioredoxin + 3'-Phosphoadenylyl sulfate <=> Thioredoxin disulfide + Sulfite + Adenosine 3',5'-bisphosphate (R02021, EC 1.8.4.8). Catalysed by phosphoadenosine phosphosulfate reductase: NZD89_04800, NZD89_25990.
Step 4: Sulfite <=> Hydrogen sulfide. Hydrogen sulfide + 6 Oxidized ferredoxin + 3 H2O <=> Sulfite + 6 Reduced ferredoxin + 6 H+ (R00859, EC 1.8.7.1). Catalysed by sulfite reductase (ferredoxin): NZD89_04805, NZD89_05755.

## Pentose phosphate pathway, archaea, fructose-6P => ribose-5P (module M00580, complete in this genome)
Step 1: D-Fructose 6-phosphate <=> D-arabino-Hex-3-ulose 6-phosphate. D-arabino-Hex-3-ulose 6-phosphate <=> D-Fructose 6-phosphate (R05339, EC 5.3.1.27). Catalysed by 6-phospho-3-hexuloisomerase: hxlB (NZD89_03505), hxlB (NZD89_05665), hxlB (NZD89_23105).
Step 2: D-arabino-Hex-3-ulose 6-phosphate <=> D-Ribulose 5-phosphate. D-Ribulose 5-phosphate + Formaldehyde <=> D-arabino-Hex-3-ulose 6-phosphate (R05338, EC 4.1.2.43). Catalysed by 3-hexulose-6-phosphate synthase: hxlA (NZD89_03510), NZD89_04475, hxlA (NZD89_05660), NZD89_15165.
Step 3: D-Ribulose 5-phosphate <=> D-Ribose 5-phosphate. Reaction R01056 (rpiA, rpiB), as in step 5 of module M00007.

## CAM (Crassulacean acid metabolism), dark (module M00168, complete in this genome)
Step 1: Phosphoenolpyruvate + CO2 <=> Oxaloacetate. Orthophosphate + Oxaloacetate <=> H2O + Phosphoenolpyruvate + CO2 (R00345, EC 4.1.1.31). Catalysed by phosphoenolpyruvate carboxylase: ppc (NZD89_09635).
Step 2: Oxaloacetate <=> (S)-Malate. (S)-Malate + NAD+ <=> Oxaloacetate + NADH + H+ (R00342, EC 1.1.1.37). Catalysed by malate dehydrogenase: mdh (NZD89_05575), NZD89_10055.

## Reductive pentose phosphate cycle (Calvin cycle) (module M00165, partly present)
Step 1: CO2 + D-Ribulose 1,5-bisphosphate <=> 3-Phospho-D-glycerate. Reaction R00024. No gene is listed for this step.
Step 2: 3-Phospho-D-glycerate <=> 3-Phospho-D-glyceroyl phosphate. ATP + 3-Phospho-D-glycerate <=> ADP + 3-Phospho-D-glyceroyl phosphate (R01512, EC 2.7.2.3). Catalysed by phosphoglycerate kinase: NZD89_25015.
Step 3: 3-Phospho-D-glyceroyl phosphate <=> D-Glyceraldehyde 3-phosphate. D-Glyceraldehyde 3-phosphate + Orthophosphate + NAD+ <=> 3-Phospho-D-glyceroyl phosphate + NADH + H+ (R01061, EC 1.2.1.12, 1.2.1.59). Catalysed by glyceraldehyde 3-phosphate dehydrogenase (phosphorylating): gap (NZD89_07440); glyceraldehyde-3-phosphate dehydrogenase (NAD(P)+) (phosphorylating): gap (NZD89_04725). Alternatively: D-Glyceraldehyde 3-phosphate + Orthophosphate + NADP+ <=> 3-Phospho-D-glyceroyl phosphate + NADPH + H+ (R01063, EC 1.2.1.59). Catalysed by glyceraldehyde-3-phosphate dehydrogenase (NAD(P)+) (phosphorylating): gap.
Step 4: D-Glyceraldehyde 3-phosphate <=> Glycerone phosphate (R01015, EC 5.3.1.1). Catalysed by triosephosphate isomerase (TIM): tpiA (NZD89_25010).
Step 5: D-Glyceraldehyde 3-phosphate + Glycerone phosphate <=> D-Fructose 1,6-bisphosphate. D-Fructose 1,6-bisphosphate <=> Glycerone phosphate + D-Glyceraldehyde 3-phosphate (R01068, EC 4.1.2.13). Catalysed by fructose-bisphosphate aldolase, class I: NZD89_09645.
Step 6: D-Fructose 1,6-bisphosphate <=> D-Fructose 6-phosphate. D-Fructose 1,6-bisphosphate + H2O <=> D-Fructose 6-phosphate + Orthophosphate (R00762, EC 3.1.3.11). Catalysed by fructose-1,6-bisphosphatase II: glpX (NZD89_21840).
Step 7: D-Fructose 6-phosphate + D-Glyceraldehyde 3-phosphate <=> D-Erythrose 4-phosphate + D-Xylulose 5-phosphate. Reaction R01067 (tkt), as in step 1 of module M00007.
Step 8: D-Erythrose 4-phosphate + Glycerone phosphate <=> Sedoheptulose 1,7-bisphosphate. Sedoheptulose 1,7-bisphosphate <=> Glycerone phosphate + D-Erythrose 4-phosphate (R01829, EC 4.1.2.13). Catalysed by fructose-bisphosphate aldolase, class I: NZD89_09645.
Step 9: From the product of step 7: D-Erythrose 4-phosphate + D-Fructose 6-phosphate <=> Sedoheptulose 7-phosphate + D-Glyceraldehyde 3-phosphate. Reaction R08575 (fsa, tal), as in step 2 of module M00007.
Step 10: From the product of step 8: Sedoheptulose 1,7-bisphosphate <=> Sedoheptulose 7-phosphate. Reaction R01845. No gene is listed for this step.
Step 11: Sedoheptulose 7-phosphate + D-Glyceraldehyde 3-phosphate <=> D-Ribose 5-phosphate + D-Xylulose 5-phosphate. Reaction R01641 (tkt), as in step 3 of module M00007.
Step 12: D-Ribose 5-phosphate <=> D-Ribulose 5-phosphate. Reaction R01056 (rpiA, rpiB), as in step 5 of module M00007.
Step 13: From the product of step 11: D-Xylulose 5-phosphate <=> D-Ribulose 5-phosphate. Reaction R01529 (rpe), as in step 4 of module M00007.
Step 14: D-Ribulose 5-phosphate <=> D-Ribulose 1,5-bisphosphate. Reaction R01523. No gene is listed for this step.

## Pentose phosphate pathway (Pentose phosphate cycle) (module M00004, partly present)
Step 1: beta-D-Glucose 6-phosphate <=> D-Glucono-1,5-lactone 6-phosphate. beta-D-Glucose 6-phosphate + NADP+ <=> D-Glucono-1,5-lactone 6-phosphate + NADPH + H+ (R02736, EC 1.1.1.363, 1.1.1.49). Catalysed by glucose-6-phosphate 1-dehydrogenase: zwf (NZD89_04215). Alternatively: beta-D-Glucose 6-phosphate + NAD+ <=> D-Glucono-1,5-lactone 6-phosphate + NADH + H+ (R10907, EC 1.1.1.363). Catalysed by glucose-6-phosphate 1-dehydrogenase: zwf.
Step 2: D-Glucono-1,5-lactone 6-phosphate <=> 6-Phospho-D-gluconate. Reaction R02035. No gene is listed for this step.
Step 3: 6-Phospho-D-gluconate <=> D-Ribulose 5-phosphate. 6-Phospho-D-gluconate + NADP+ <=> D-Ribulose 5-phosphate + CO2 + NADPH + H+ (R01528, EC 1.1.1.44). Catalysed by 6-phosphogluconate dehydrogenase: gndA (NZD89_07065), gnd (NZD89_27455). Alternatively: 6-Phospho-D-gluconate + NAD+ <=> D-Ribulose 5-phosphate + CO2 + NADH + H+ (R10221, EC 1.1.1.343). Catalysed by 6-phosphogluconate dehydrogenase: gndA, gnd.
Step 4: D-Ribulose 5-phosphate <=> D-Xylulose 5-phosphate. Reaction R01529 (rpe), as in step 4 of module M00007.
Step 5: From the product of step 3: D-Ribulose 5-phosphate <=> D-Ribose 5-phosphate. Reaction R01056 (rpiA, rpiB), as in step 5 of module M00007.
Step 6: D-Ribose 5-phosphate + D-Xylulose 5-phosphate <=> Sedoheptulose 7-phosphate + D-Glyceraldehyde 3-phosphate. Reaction R01641 (tkt), as in step 3 of module M00007.
Step 7: Sedoheptulose 7-phosphate + D-Glyceraldehyde 3-phosphate <=> D-Erythrose 4-phosphate + D-Fructose 6-phosphate. Reaction R08575 (fsa, tal), as in step 2 of module M00007.
Step 8: D-Erythrose 4-phosphate + D-Xylulose 5-phosphate <=> D-Fructose 6-phosphate + D-Glyceraldehyde 3-phosphate. Reaction R01067 (tkt), as in step 1 of module M00007.
Step 9: D-Fructose 6-phosphate <=> alpha-D-Glucose 6-phosphate. alpha-D-Glucose 6-phosphate <=> D-Fructose 6-phosphate (R13199, EC 5.3.1.9). Catalysed by glucose-6-phosphate isomerase: NZD89_18345.
Step 10: alpha-D-Glucose 6-phosphate <=> beta-D-Glucose 6-phosphate (R02739, EC 5.3.1.9). Catalysed by glucose-6-phosphate isomerase: NZD89_18345.

## Catechol meta-cleavage, catechol => acetyl-CoA / 4-methylcatechol => propanoyl-CoA (module M00569, partly present)
Step 1: Catechol <=> 2-Hydroxymuconate semialdehyde. Reaction R00816. No gene is listed for this step.
Step 2: 2-Hydroxymuconate semialdehyde <=> 2-Hydroxymuconate. 2-Hydroxymuconate semialdehyde + NAD+ + H2O <=> 2-Hydroxymuconate + NADH + H+ (R02762, EC 1.2.1.85). Catalysed by aminomuconate-semialdehyde/2-hydroxymuconate-6-semialdehyde dehydrogenase: NZD89_10095.
Step 3: 2-Hydroxymuconate <=> gamma-Oxalocrotonate (R03966, EC 5.3.2.6). Catalysed by 4-oxalocrotonate tautomerase: NZD89_10120.
Step 4: gamma-Oxalocrotonate <=> 2-Hydroxy-2,4-pentadienoate. gamma-Oxalocrotonate <=> 2-Hydroxy-2,4-pentadienoate + CO2 (R02602, EC 4.1.1.77). Catalysed by 2-oxo-3-hexenedioate decarboxylase: NZD89_10115.
Step 5: 2-Hydroxy-2,4-pentadienoate <=> 4-Hydroxy-2-oxopentanoate. 2-Hydroxy-2,4-pentadienoate + H2O <=> 4-Hydroxy-2-oxopentanoate (R02601, EC 4.2.1.80). Catalysed by 2-oxopent-4-enoate/cis-2-oxohex-4-enoate hydratase: NZD89_10100.
Step 6: 4-Hydroxy-2-oxopentanoate <=> Pyruvate + Acetaldehyde. Acetaldehyde + Pyruvate <=> 4-Hydroxy-2-oxopentanoate (R00750, EC 4.1.3.39). Catalysed by 4-hydroxy-2-oxovalerate/4-hydroxy-2-oxohexanoate aldolase: dmpG (NZD89_10110).
Step 7: Acetaldehyde <=> Acetyl-CoA. Acetaldehyde + CoA + NAD+ <=> Acetyl-CoA + NADH + H+ (R00228, EC 1.2.1.10). Catalysed by acetaldehyde dehydrogenase: NZD89_10105.
Step 8: New starting compound: 4-Methylcatechol <=> 2-Hydroxy-5-methyl-cis,cis-muconic semialdehyde. Reaction R05295. No gene is listed for this step.
Step 9: 2-Hydroxy-5-methyl-cis,cis-muconic semialdehyde <=> 2-Hydroxy-5-methyl-cis,cis-muconate. 2-Hydroxy-5-methyl-cis,cis-muconic semialdehyde + NAD+ + H2O <=> 2-Hydroxy-5-methyl-cis,cis-muconate + NADH + H+ (R05353, EC 1.2.1.85). Catalysed by aminomuconate-semialdehyde/2-hydroxymuconate-6-semialdehyde dehydrogenase: NZD89_10095.
Step 10: 2-Hydroxy-5-methyl-cis,cis-muconate <=> 2-Oxo-5-methyl-cis-muconate (R05389, EC 5.3.2.6). Catalysed by 4-oxalocrotonate tautomerase: NZD89_10120.
Step 11: 2-Oxo-5-methyl-cis-muconate <=> 2-Hydroxy-cis-hex-2,4-dienoate. 2-Oxo-5-methyl-cis-muconate <=> 2-Hydroxy-cis-hex-2,4-dienoate + CO2 (R05374, EC 4.1.1.77). Catalysed by 2-oxo-3-hexenedioate decarboxylase: NZD89_10115.
Step 12: 2-Hydroxy-cis-hex-2,4-dienoate <=> 4-Hydroxy-2-oxohexanoic acid. 2-Hydroxy-cis-hex-2,4-dienoate + H2O <=> 4-Hydroxy-2-oxohexanoic acid (R05864, EC 4.2.1.132). Catalysed by 2-oxopent-4-enoate/cis-2-oxohex-4-enoate hydratase: NZD89_10100.
Step 13: 4-Hydroxy-2-oxohexanoic acid <=> Pyruvate + Propanal. Propanal + Pyruvate <=> 4-Hydroxy-2-oxohexanoic acid (R05298, EC 4.1.3.43). Catalysed by 4-hydroxy-2-oxovalerate/4-hydroxy-2-oxohexanoate aldolase: dmpG.
Step 14: Propanal <=> Propanoyl-CoA. Reaction R09097. No gene is listed for this step.

## Reductive citrate cycle (Arnon-Buchanan cycle) (module M00173, partly present)
Step 1: Acetyl-CoA <=> Pyruvate. Reaction R01196 or R10866. No gene is listed for this step.
Step 2: Pyruvate <=> Phosphoenolpyruvate. ATP + Pyruvate + Orthophosphate <=> AMP + Phosphoenolpyruvate + Diphosphate (R00206, EC 2.7.9.1). Catalysed by pyruvate, orthophosphate dikinase: ppdK (NZD89_07990).
Step 3: Phosphoenolpyruvate <=> Oxaloacetate. Reaction R00345 (ppc), as in step 1 of module M00168.
Step 4: Oxaloacetate <=> (S)-Malate. Reaction R00342 (mdh, NZD89_10055), as in step 2 of module M00168.
Step 5: (S)-Malate <=> Fumarate. (S)-Malate <=> Fumarate + H2O (R01082, EC 4.2.1.2). Catalysed by fumarate hydratase, class I: NZD89_25045; fumarate hydratase subunit alpha: NZD89_12245; fumarate hydratase subunit beta: NZD89_12250.
Step 6: Fumarate <=> Succinate. Quinone + Succinate <=> Hydroquinone + Fumarate (R02164, EC 1.3.5.1). Catalysed by succinate dehydrogenase flavoprotein subunit: sdhA (NZD89_13030); succinate dehydrogenase iron-sulfur subunit: sdhB (NZD89_13035); succinate dehydrogenase cytochrome b subunit: NZD89_13025.
Step 7: Succinate <=> Succinyl-CoA. ATP + Succinate + CoA <=> ADP + Orthophosphate + Succinyl-CoA (R00405, EC 6.2.1.5). Catalysed by succinyl-CoA synthetase alpha subunit: sucD (NZD89_17995); succinyl-CoA synthetase beta subunit: sucC (NZD89_18000).
Step 8: Succinyl-CoA <=> 2-Oxoglutarate. Reaction R01197. No gene is listed for this step.
Step 9: 2-Oxoglutarate <=> Isocitrate. Isocitrate + NADP+ <=> 2-Oxoglutarate + CO2 + NADPH + H+ (R00267, EC 1.1.1.42). Catalysed by isocitrate dehydrogenase: icd (NZD89_05570).
Step 10: Isocitrate <=> cis-Aconitate. Isocitrate <=> cis-Aconitate + H2O (R01900, EC 4.2.1.3). Catalysed by aconitate hydratase: acnA (NZD89_21925).
Step 11: cis-Aconitate <=> Citrate. Citrate <=> cis-Aconitate + H2O (R01325, EC 4.2.1.3). Catalysed by aconitate hydratase: acnA.
Step 12: Citrate <=> (3S)-Citryl-CoA. Reaction R01322. No gene is listed for this step.
Step 13: (3S)-Citryl-CoA <=> Oxaloacetate + Acetyl-CoA. Reaction R00354. No gene is listed for this step.

## Methylcitrate cycle (module M00982, partly present)
Step 1: Oxaloacetate + Propanoyl-CoA <=> 2-Methylcitrate. 2-Methylcitrate + CoA <=> Propanoyl-CoA + Oxaloacetate + H2O (R00931, EC 2.3.3.5). Catalysed by 2-methylcitrate synthase: NZD89_07820.
Step 2: 2-Methylcitrate <=> 2-Methyl-trans-aconitate. Reaction R11263. No gene is listed for this step.
Step 3: 2-Methyl-trans-aconitate <=> (Z)-But-2-ene-1,2,3-tricarboxylate. Reaction R11264. No gene is listed for this step.
Step 4: (Z)-But-2-ene-1,2,3-tricarboxylate <=> (2S,3R)-3-Hydroxybutane-1,2,3-tricarboxylate. (2S,3R)-3-Hydroxybutane-1,2,3-tricarboxylate <=> (Z)-But-2-ene-1,2,3-tricarboxylate + H2O (R04425, EC 4.2.1.99). Catalysed by aconitate hydratase A / 2-methylisocitrate dehydratase: acnA.
Step 5: (2S,3R)-3-Hydroxybutane-1,2,3-tricarboxylate <=> Succinate. Reaction R00409. No gene is listed for this step.
Step 6: Succinate <=> Fumarate. Reaction R02164 (sdhA, sdhB, NZD89_13025), as in step 6 of module M00173.
Step 7: Fumarate <=> (S)-Malate. Reaction R01082 (NZD89_25045, NZD89_12245, NZD89_12250), as in step 5 of module M00173.
Step 8: (S)-Malate <=> Oxaloacetate. Reaction R00342 (mdh, NZD89_10055), as in step 2 of module M00168. Alternatively: (S)-Malate + Quinone <=> Oxaloacetate + Hydroquinone (R00361, EC 1.1.5.4). Catalysed by malate dehydrogenase (quinone): NZD89_06520.

## Further reactions
Acetyl-CoA <=> Malonyl-CoA. ATP + Acetyl-CoA + HCO3- <=> ADP + Orthophosphate + Malonyl-CoA (R00742, EC 6.4.1.2). Catalysed by acetyl-CoA carboxylase, biotin carboxylase subunit: NZD89_11230, accC (NZD89_13435); acetyl-CoA carboxylase carboxyl transferase subunit alpha: NZD89_05540; acetyl-CoA carboxylase carboxyl transferase subunit beta: accD (NZD89_05535); acetyl-CoA carboxylase biotin carboxyl carrier protein: NZD89_11235, accB (NZD89_13430).
Propanoyl-CoA <=> (S)-Methylmalonyl-CoA. ATP + Propanoyl-CoA + HCO3- <=> ADP + Orthophosphate + (S)-Methylmalonyl-CoA (R01859, EC 6.4.1.3). Catalysed by propionyl-CoA carboxylase beta subunit: NZD89_13670.
(S)-Methylmalonyl-CoA <=> (R)-Methylmalonyl-CoA. (R)-Methylmalonyl-CoA <=> (S)-Methylmalonyl-CoA (R02765, EC 5.1.99.1). Catalysed by methylmalonyl-CoA/ethylmalonyl-CoA epimerase: NZD89_02675.
(R)-Methylmalonyl-CoA <=> Succinyl-CoA (R00833, EC 5.4.99.2). Catalysed by methylmalonyl-CoA mutase, N-terminal domain: NZD89_13660.
(S)-3-Hydroxybutanoyl-CoA <=> Acetoacetyl-CoA. (S)-3-Hydroxybutanoyl-CoA + NAD+ <=> Acetoacetyl-CoA + NADH + H+ (R01975, EC 1.1.1.35). Catalysed by 3-hydroxyacyl-CoA dehydrogenase: NZD89_21235.
Acetoacetyl-CoA <=> Acetyl-CoA. 2 Acetyl-CoA <=> CoA + Acetoacetyl-CoA (R00238, EC 2.3.1.16, 2.3.1.9). Catalysed by acetyl-CoA C-acetyltransferase: NZD89_19945, NZD89_27350; acetyl-CoA acyltransferase: NZD89_21230.
(2S)-Ethylmalonyl-CoA <=> (2R)-Ethylmalonyl-CoA (R09979, EC 5.1.99.1). Catalysed by methylmalonyl-CoA/ethylmalonyl-CoA epimerase: NZD89_02675.
Oxaloacetate + Acetyl-CoA <=> Citrate. Citrate + CoA <=> Acetyl-CoA + H2O + Oxaloacetate (R00351, EC 2.3.3.1, 2.3.3.5). Catalysed by citrate synthase: NZD89_07820, NZD89_10530.
Isocitrate <=> Oxalosuccinate. Isocitrate + NADP+ <=> Oxalosuccinate + NADPH + H+ (R01899, EC 1.1.1.42). Catalysed by isocitrate dehydrogenase: icd.
Oxalosuccinate <=> 2-Oxoglutarate. Oxalosuccinate <=> 2-Oxoglutarate + CO2 (R00268, EC 1.1.1.42). Catalysed by isocitrate dehydrogenase: icd.
2-Oxoglutarate <=> L-Glutamate. L-Glutamate + NADP+ + H2O <=> 2-Oxoglutarate + Ammonia + NADPH + H+ (R00248, EC 1.4.1.13). Catalysed by glutamate synthase (NADPH) large chain: NZD89_19340.
5-Aminopentanoate <=> 5-Oxopentanoate. 5-Aminopentanoate + 2-Oxoglutarate <=> 5-Oxopentanoate + L-Glutamate (R02274, EC 2.6.1.48). Catalysed by 4-aminobutyrate aminotransferase / (S)-3-amino-2-methylpropionate transaminase / 5-aminovalerate transaminase: gabT (NZD89_19710).
5-Oxopentanoate <=> Glutarate. 5-Oxopentanoate + NAD+ + H2O <=> Glutarate + NADH + H+ (R02401, EC 1.2.1.20). Catalysed by succinate-semialdehyde dehydrogenase / glutarate-semialdehyde dehydrogenase: NZD89_06545, NZD89_23310.
Glycine <=> L-Serine. 5,10-Methylenetetrahydrofolate + Glycine + H2O <=> Tetrahydrofolate + L-Serine (R00945, EC 2.1.2.1). Catalysed by glycine hydroxymethyltransferase: NZD89_27210.
Hydroxypyruvate <=> D-Glycerate. D-Glycerate + NAD+ <=> Hydroxypyruvate + NADH + H+ (R01388, EC 1.1.1.81). Catalysed by glyoxylate/hydroxypyruvate/2-ketogluconate reductase: NZD89_09565.
D-Glycerate <=> 2-Phospho-D-glycerate. D-Glycerate + ATP <=> 2-Phospho-D-glycerate + ADP (R08572, EC 2.7.1.165). Catalysed by glycerate 2-kinase: NZD89_07280.
2-Phospho-D-glycerate <=> Phosphoenolpyruvate. 2-Phospho-D-glycerate <=> Phosphoenolpyruvate + H2O (R00658, EC 4.2.1.11). Catalysed by enolase 1/2/3: eno (NZD89_25000).
Phenylacetyl-CoA <=> 2-(1,2-Epoxy-1,2-dihydrophenyl)acetyl-CoA. Phenylacetyl-CoA + Oxygen + NADPH + H+ <=> 2-(1,2-Epoxy-1,2-dihydrophenyl)acetyl-CoA + H2O + NADP+ (R09838, EC 1.14.13.149). Catalysed by ring-1,2-phenylacetyl-CoA epoxidase subunit PaaA: paaA (NZD89_14925); ring-1,2-phenylacetyl-CoA epoxidase subunit PaaD: paaJ (NZD89_14940).
2-(1,2-Epoxy-1,2-dihydrophenyl)acetyl-CoA <=> 2-Oxepin-2(3H)-ylideneacetyl-CoA (R09837, EC 5.3.3.18). Catalysed by 2-(1,2-epoxy-1,2-dihydrophenyl)acetyl-CoA isomerase: NZD89_14950, NZD89_17050.
3-Oxo-5,6-dehydrosuberyl-CoA <=> 5-Carboxy-2-pentenoyl-CoA. 3-Oxo-5,6-dehydrosuberyl-CoA + CoA <=> 5-Carboxy-2-pentenoyl-CoA + Acetyl-CoA (R09839, EC 2.3.1.223). Catalysed by 2-(1,2-epoxy-1,2-dihydrophenyl)acetyl-CoA isomerase: NZD89_14950, NZD89_17050.
(3S)-3-Hydroxyadipyl-CoA <=> 3-Oxoadipyl-CoA. (3S)-3-Hydroxyadipyl-CoA + NAD+ <=> 3-Oxoadipyl-CoA + NADH + H+ (R06941, EC 1.1.1.157). Catalysed by 3-hydroxybutyryl-CoA dehydrogenase: NZD89_10050, NZD89_10160, NZD89_27345.
3-Oxoadipyl-CoA <=> Succinyl-CoA. Succinyl-CoA + Acetyl-CoA <=> CoA + 3-Oxoadipyl-CoA (R00829, EC 2.3.1.16). Catalysed by acetyl-CoA acyltransferase: NZD89_21230.
Acetate <=> Acetyl-CoA. ATP + Acetate + CoA <=> AMP + Diphosphate + Acetyl-CoA (R00235, EC 6.2.1.1). Catalysed by acetyl-CoA synthetase: NZD89_06230, acs (NZD89_19290).
10-Formyltetrahydrofolate <=> 5,10-Methenyltetrahydrofolate. 5,10-Methenyltetrahydrofolate + H2O <=> 10-Formyltetrahydrofolate + H+ (R01655, EC 3.5.4.9). Catalysed by methylenetetrahydrofolate dehydrogenase (NADP+) / methenyltetrahydrofolate cyclohydrolase: NZD89_13470, NZD89_27485.
5,10-Methenyltetrahydrofolate <=> 5,10-Methylenetetrahydrofolate. 5,10-Methylenetetrahydrofolate + NADP+ <=> 5,10-Methenyltetrahydrofolate + NADPH (R01220, EC 1.5.1.5). Catalysed by methylenetetrahydrofolate dehydrogenase (NADP+) / methenyltetrahydrofolate cyclohydrolase: NZD89_13470, NZD89_27485.
5,10-Methylenetetrahydrofolate <=> 5-Methyltetrahydrofolate. 5-Methyltetrahydrofolate + NAD+ <=> 5,10-Methylenetetrahydrofolate + NADH + H+ (R07168, EC 1.5.1.54). Catalysed by methionine synthase / methylenetetrahydrofolate reductase (NADH): NZD89_17060.
Maleic acid <=> Fumarate (R01087, EC 5.2.1.1). Catalysed by maleate isomerase: NZD89_26550.
Phosphoenolpyruvate <=> (2R)-O-Phospho-3-sulfolactate. (2R)-O-Phospho-3-sulfolactate <=> Sulfite + Phosphoenolpyruvate (R07476, EC 4.4.1.19). Catalysed by phosphosulfolactate synthase: NZD89_03820, NZD89_19060.
(2R)-3-Sulfolactate <=> 3-Sulfopyruvate. (2R)-3-Sulfolactate + NAD+ <=> 3-Sulfopyruvate + NADH + H+ (R07136, EC 1.1.1.37). Catalysed by malate dehydrogenase: mdh, NZD89_10055.
D-Galactonate <=> 2-Dehydro-3-deoxy-D-galactonate. D-Galactonate <=> 2-Dehydro-3-deoxy-D-galactonate + H2O (R03033, EC 4.2.1.6). Catalysed by galactonate dehydratase: dgoD (NZD89_00545), dgoD (NZD89_23360).
L-Aspartate <=> 4-Phospho-L-aspartate. ATP + L-Aspartate <=> ADP + 4-Phospho-L-aspartate (R00480, EC 2.7.2.4). Catalysed by aspartate kinase: dapG (NZD89_17445), NZD89_19320.
4-Phospho-L-aspartate <=> L-Aspartate 4-semialdehyde. L-Aspartate 4-semialdehyde + Orthophosphate + NADP+ <=> 4-Phospho-L-aspartate + NADPH + H+ (R02291, EC 1.2.1.11). Catalysed by aspartate-semialdehyde dehydrogenase: NZD89_17450.
2-Hydroxycyclohexane-1-carbonyl-CoA <=> 2-Oxocyclohexane-1-carbonyl-CoA. 2-Hydroxycyclohexane-1-carbonyl-CoA + NAD+ <=> 2-Oxocyclohexane-1-carbonyl-CoA + NADH + H+ (R05582, EC 1.1.1.-). Catalysed by 2-hydroxycyclohexanecarboxyl-CoA dehydrogenase: fabG (NZD89_19935).
Ascorbate <=> L-Ascorbate 6-phosphate. Protein N(pi)-phospho-L-histidine + Ascorbate <=> Protein histidine + L-Ascorbate 6-phosphate (R07671, EC 2.7.1.194). Catalysed by ascorbate PTS system EIIB component: NZD89_20110; ascorbate PTS system EIIC component: NZD89_20105.
L-Ribulose 5-phosphate <=> D-Xylulose 5-phosphate (R05850, EC 5.1.3.4). Catalysed by L-ribulose-5-phosphate 4-epimerase: araD (NZD89_07320).
3-Oxopropanoate <=> Acetyl-CoA. 3-Oxopropanoate + CoA + NAD+ <=> Acetyl-CoA + CO2 + NADH + H+ (R00705, EC 1.2.1.18, 1.2.1.27). Catalysed by malonate-semialdehyde dehydrogenase (acetylating) / methylmalonate-semialdehyde dehydrogenase: NZD89_14275, NZD89_15080.
3-Oxopropanoate <=> Acetyl-CoA. 3-Oxopropanoate + CoA + NADP+ <=> Acetyl-CoA + CO2 + NADPH + H+ (R00706, EC 1.2.1.18). Catalysed by malonate-semialdehyde dehydrogenase (acetylating) / methylmalonate-semialdehyde dehydrogenase: NZD89_14275, NZD89_15080.
D-Fructose 6-phosphate <=> D-Fructose 1,6-bisphosphate. ATP + D-Fructose 6-phosphate <=> ADP + D-Fructose 1,6-bisphosphate (R00756, EC 2.7.1.11). Catalysed by 6-phosphofructokinase 1: pfkA (NZD89_09640).
Ectoine <=> N(alpha)-Acetyl-L-2,4-diaminobutyrate. Ectoine + H2O <=> N(alpha)-Acetyl-L-2,4-diaminobutyrate (R09800, EC 3.5.4.44). Catalysed by ectoine hydrolase: NZD89_16190.
Carbazole <=> 2'-Aminobiphenyl-2,3-diol. Carbazole + Oxygen + NADH + H+ <=> 2'-Aminobiphenyl-2,3-diol + NAD+ (R05414, EC 1.14.12.22). Catalysed by carbazole 1,9a-dioxygenase ferredoxin component: NZD89_21475.
Carbazole <=> 2'-Aminobiphenyl-2,3-diol. Carbazole + NADPH + H+ + Oxygen <=> 2'-Aminobiphenyl-2,3-diol + NADP+ (R09512, EC 1.14.12.22). Catalysed by carbazole 1,9a-dioxygenase ferredoxin component: NZD89_21475.
Phthalate <=> cis-4,5-Dihydroxycyclohexa-1(6),2-diene-1,2-dicarboxylate. Phthalate + Oxygen + NADH + H+ <=> cis-4,5-Dihydroxycyclohexa-1(6),2-diene-1,2-dicarboxylate + NAD+ (R03630, EC 1.14.12.7). Catalysed by phthalate 4,5-dioxygenase: NZD89_07155, NZD89_12800, NZD89_17980.
4,5-Dihydroxyphthalate <=> 3,4-Dihydroxybenzoate. 4,5-Dihydroxyphthalate <=> 3,4-Dihydroxybenzoate + CO2 (R01635, EC 4.1.1.55). Catalysed by 4,5-dihydroxyphthalate decarboxylase: NZD89_17950, NZD89_25965.
3,4-Dihydroxyphthalate <=> 3,4-Dihydroxybenzoate. 3,4-Dihydroxyphthalate <=> 3,4-Dihydroxybenzoate + CO2 (R01634, EC 4.1.1.69). Catalysed by 3,4-dihydroxyphthalate decarboxylase: NZD89_10310.
Anthranilate <=> Catechol. Anthranilate + Oxygen + NADH + H+ <=> Catechol + Ammonia + CO2 + NAD+ (R00823, EC 1.14.12.1). Catalysed by anthranilate 1,2-dioxygenase large subunit: NZD89_23475; anthranilate 1,2-dioxygenase small subunit: NZD89_23470.
Anthranilate <=> Catechol. Anthranilate + Oxygen + NADPH + H+ <=> Catechol + Ammonia + CO2 + NADP+ (R00825, EC 1.14.12.1). Catalysed by anthranilate 1,2-dioxygenase large subunit: NZD89_23475; anthranilate 1,2-dioxygenase small subunit: NZD89_23470.
Acetaldehyde <=> Acetate. Acetaldehyde + NAD+ + H2O <=> Acetate + NADH + H+ (R00710, EC 1.2.1.3). Catalysed by aldehyde dehydrogenase (NAD+): NZD89_04505, NZD89_12290.
Glycolate <=> Glyoxylate. Glycolate + NADP+ <=> Glyoxylate + NADPH + H+ (R00465, EC 1.1.1.79). Catalysed by glyoxylate/hydroxypyruvate/2-ketogluconate reductase: NZD89_09565.
Glycolate <=> Glyoxylate. Glycolate + Oxygen <=> Glyoxylate + Hydrogen peroxide (R00475, EC 1.1.3.15). Catalysed by glycolate dehydrogenase FAD-linked subunit: NZD89_06415; glycolate dehydrogenase iron-sulfur subunit: NZD89_06420.
Glycolate <=> Glyoxylate. Glycolate + Acceptor <=> Glyoxylate + Reduced acceptor (R00476, EC 1.1.99.14). Catalysed by glycolate dehydrogenase FAD-linked subunit: NZD89_06415; glycolate dehydrogenase iron-sulfur subunit: NZD89_06420.
Succinate <=> Succinyl-CoA. Succinyl-CoA + Acetate <=> Acetyl-CoA + Succinate (R10343, EC 2.8.3.18). Catalysed by succinyl-CoA:acetate CoA-transferase: NZD89_23335.
